P1_B8 (Mvgnu/glyclact): Lysine degradation
Organism: an organism or community that the file does not name
3 reactions and 2 genes.
The model file names no subsystems; reactions are grouped by the subsystem or pathway that their identifiers have in BiGG, VMH, KEGG or MetaCyc, so a group may be only a fragment of its pathway.

reaction | equation | compartment | EC | gene rule | PMID
ALDH_1 | H2O + (S)-Methylmalonate semialdehyde + NAD+ <-> 2 H+ + Methylmalonate + NADH | cytosol | - | - | -
BUTCT2 | Acetoacetate + Butanoyl-CoA -> Acetoacetyl-CoA + Butyrate (n-C4:0) | cytosol | - | MOOJMJEB_02740 and MOOJMJEB_02741 | -
OGDE1 | 2 Oxoadipate + Lipoamide + H+ -> S-Glutaryldihydrolipoamide + CO2 | cytosol | - | - | -

Genes: MOOJMJEB_02740, MOOJMJEB_02741